One subsystem of The Consensus Genome-Scale Metabolic Model of Yeast (hongzhonglu/digital_cell_course), a genome-scale metabolic model of Saccharomyces cerevisiae S288C: 7 reactions and 3 genes.

- carbon dioxide + H2O <=> bicarbonate + H+ in the mitochondrion. bicarbonate formation, no gene assigned.
- carbon dioxide + H2O <=> bicarbonate + H+ in the nucleus. bicarbonate formation, no gene assigned.
- carbon dioxide + H2O <=> bicarbonate + H+ in the cytoplasm. bicarbonate formation, encoded by NCE103.
- carbon dioxide + H2O <=> bicarbonate + H+ in the extracellular. bicarbonate formation, no gene assigned.
- NADH + 2 oxygen + 2 nitric oxide => H+ + NAD + 2 nitrate in the cytoplasm. nitric oxide, NADH2:oxygen oxidoreductase (EC 1.14.12.17), encoded by YHB1. added after new annotation (PR #142) | MetaNetX ID curated (PR #220) | KEGG ID curated (PR #220)
- NADPH + 2 oxygen + 2 nitric oxide => H+ + NADP(+) + 2 nitrate in the cytoplasm. nitric oxide, NADPH2:oxygen oxidoreductase (EC 1.14.12.17), encoded by YHB1. added after new annotation (PR #142)
- FMNH2 + oxygen + Ethylnitronate <=> acetaldehyde + FMN + 2 H+ + H2O + Nitrite in the cytoplasm. ethylnitronate:oxygen 2-oxidoreductase (nitrite-forming) (EC 1.13.12.16), encoded by YJR149W. added after new annotation (PR #142)

Genes: NCE103, YHB1, YJR149W

Subsystem: Nitrogen metabolism